# 2-Oxocarboxylic acid metabolism - Actinoplanes sp. SE50
KEGG pathway acts01210
Organism: Actinoplanes sp. SE50 (Prokaryotes > Bacteria > Actinomycetota > Actinoplanes)
Projected from a reference pathway through KEGG orthologs, so not all of it need apply to this organism.
Class: Pathway map

## Valine/isoleucine biosynthesis, pyruvate => valine / 2-oxobutanoate => isoleucine (module M00019, complete in this genome)
Step 1: Pyruvate => (S)-2-Acetolactate. (S)-2-Acetolactate + CO2 <=> 2 Pyruvate (R00226, EC 2.2.1.6). Catalysed by acetolactate synthase I/II/III large subunit: ACWT_7241; acetolactate synthase I/III small subunit: ACWT_7240.
Step 2: (S)-2-Acetolactate <=> 3-Hydroxy-3-methyl-2-oxobutanoic acid (R05071, EC 1.1.1.86). Catalysed by ketol-acid reductoisomerase: ACWT_7239.
Step 3: 3-Hydroxy-3-methyl-2-oxobutanoic acid => (R)-2,3-Dihydroxy-3-methylbutanoate. (R)-2,3-Dihydroxy-3-methylbutanoate + NADP+ <=> 3-Hydroxy-3-methyl-2-oxobutanoic acid + NADPH + H+ (R04440, EC 1.1.1.86). Catalysed by ketol-acid reductoisomerase: ACWT_7239.
Alternative to steps 2-3: (S)-2-Acetolactate => (R)-2,3-Dihydroxy-3-methylbutanoate. (R)-2,3-Dihydroxy-3-methylbutanoate + NADP+ <=> (S)-2-Acetolactate + NADPH + H+ (R04439, EC 1.1.1.86). Catalysed by ketol-acid reductoisomerase: ACWT_7239.
Step 4: (R)-2,3-Dihydroxy-3-methylbutanoate => 3-Methyl-2-oxobutanoic acid. (R)-2,3-Dihydroxy-3-methylbutanoate <=> 3-Methyl-2-oxobutanoic acid + H2O (R04441, EC 4.2.1.9). Catalysed by dihydroxy-acid dehydratase: ACWT_7243.
Step 5: 3-Methyl-2-oxobutanoic acid <=> L-Valine. L-Valine + 2-Oxoglutarate <=> 3-Methyl-2-oxobutanoic acid + L-Glutamate (R01214, EC 2.6.1.42). Catalysed by branched-chain amino acid aminotransferase: ACWT_7235.
Step 6: New starting compound: 2-Oxobutanoate => (S)-2-Aceto-2-hydroxybutanoate. Pyruvate + 2-Oxobutanoate <=> (S)-2-Aceto-2-hydroxybutanoate + CO2 (R08648, EC 2.2.1.6). Catalysed by acetolactate synthase I/II/III large subunit: ACWT_7241; acetolactate synthase I/III small subunit: ACWT_7240.
Step 7: (S)-2-Aceto-2-hydroxybutanoate <=> (R)-3-Hydroxy-3-methyl-2-oxopentanoate (R05069, EC 1.1.1.86). Catalysed by ketol-acid reductoisomerase: ACWT_7239.
Step 8: (R)-3-Hydroxy-3-methyl-2-oxopentanoate => (R)-2,3-Dihydroxy-3-methylpentanoate. (R)-2,3-Dihydroxy-3-methylpentanoate + NADP+ <=> (R)-3-Hydroxy-3-methyl-2-oxopentanoate + NADPH + H+ (R05068, EC 1.1.1.86). Catalysed by ketol-acid reductoisomerase: ACWT_7239.
Step 9: (R)-2,3-Dihydroxy-3-methylpentanoate => (S)-3-Methyl-2-oxopentanoic acid. (R)-2,3-Dihydroxy-3-methylpentanoate <=> (S)-3-Methyl-2-oxopentanoic acid + H2O (R05070, EC 4.2.1.9). Catalysed by dihydroxy-acid dehydratase: ACWT_7243.
Step 10: (S)-3-Methyl-2-oxopentanoic acid <=> L-Isoleucine. L-Isoleucine + 2-Oxoglutarate <=> (S)-3-Methyl-2-oxopentanoic acid + L-Glutamate (R02199, EC 2.6.1.42). Catalysed by branched-chain amino acid aminotransferase: ACWT_7235.

## Citrate cycle, first carbon oxidation, oxaloacetate => 2-oxoglutarate (module M00010, complete in this genome)
Step 1: Oxaloacetate + Acetyl-CoA => Citrate. Citrate + CoA <=> Acetyl-CoA + H2O + Oxaloacetate (R00351, EC 2.3.3.1). Catalysed by citrate synthase: ACWT_0434, ACWT_2430, ACWT_2431, ACWT_5178.
Step 2: Citrate => Isocitrate. Citrate <=> cis-Aconitate + H2O (R01325, EC 4.2.1.3). Catalysed by aconitate hydratase A / 2-methylisocitrate dehydratase: ACWT_1780. Then: Isocitrate <=> cis-Aconitate + H2O (R01900, EC 4.2.1.3). Catalysed by aconitate hydratase A / 2-methylisocitrate dehydratase: ACWT_1780. Alternatively: Citrate <=> Isocitrate (R01324, EC 4.2.1.3). Catalysed by aconitate hydratase A / 2-methylisocitrate dehydratase: ACWT_1780.
Step 3: Isocitrate => 2-Oxoglutarate. Isocitrate + NADP+ <=> Oxalosuccinate + NADPH + H+ (R01899, EC 1.1.1.42). Catalysed by isocitrate dehydrogenase: ACWT_0783. Then: Oxalosuccinate <=> 2-Oxoglutarate + CO2 (R00268, EC 1.1.1.42). Catalysed by isocitrate dehydrogenase: ACWT_0783. Alternatively: Isocitrate + NADP+ <=> 2-Oxoglutarate + CO2 + NADPH + H+ (R00267, EC 1.1.1.42). Catalysed by isocitrate dehydrogenase: ACWT_0783.

## Ornithine biosynthesis, glutamate => ornithine (module M00028, complete in this genome)
Step 1: L-Glutamate => N-Acetyl-L-glutamate. Acetyl-CoA + L-Glutamate <=> CoA + N-Acetyl-L-glutamate (R00259, EC 2.3.1.1). Catalysed by amino-acid N-acetyltransferase: ACWT_0819; glutamate N-acetyltransferase / amino-acid N-acetyltransferase: ACWT_6280; N-acetylglutamate synthase: ACWT_7516.
Step 2: N-Acetyl-L-glutamate => N-Acetyl-L-glutamate 5-phosphate. ATP + N-Acetyl-L-glutamate <=> ADP + N-Acetyl-L-glutamate 5-phosphate (R02649, EC 2.7.2.8). Catalysed by acetylglutamate kinase: ACWT_6281, ACWT_7359.
Step 3: N-Acetyl-L-glutamate 5-phosphate => N-Acetyl-L-glutamate 5-semialdehyde. N-Acetyl-L-glutamate 5-semialdehyde + Orthophosphate + NADP+ <=> N-Acetyl-L-glutamate 5-phosphate + NADPH + H+ (R03443, EC 1.2.1.38). Catalysed by N-acetyl-gamma-glutamyl-phosphate reductase: ACWT_6279.
Step 4: N-Acetyl-L-glutamate 5-semialdehyde => N-Acetylornithine. N-Acetylornithine + 2-Oxoglutarate <=> N-Acetyl-L-glutamate 5-semialdehyde + L-Glutamate (R02283, EC 2.6.1.11). Catalysed by acetylornithine/N-succinyldiaminopimelate aminotransferase: ACWT_6282.
Step 5: N-Acetylornithine => L-Ornithine. N-Acetylornithine + H2O <=> Acetate + L-Ornithine (R00669, EC 3.5.1.16). Catalysed by acetylornithine deacetylase: ACWT_7359. Alternatively: N-Acetylornithine + L-Glutamate <=> L-Ornithine + N-Acetyl-L-glutamate (R02282, EC 2.3.1.35). Catalysed by glutamate N-acetyltransferase / amino-acid N-acetyltransferase: ACWT_6280.

## Leucine biosynthesis, 2-oxoisovalerate => 2-oxoisocaproate (module M00432, complete in this genome)
Step 1: 3-Methyl-2-oxobutanoic acid + Acetyl-CoA => alpha-Isopropylmalate. alpha-Isopropylmalate + CoA <=> Acetyl-CoA + 3-Methyl-2-oxobutanoic acid + H2O (R01213, EC 2.3.3.13). Catalysed by 2-isopropylmalate synthase: ACWT_0877, ACWT_0911, ACWT_7226, ACWT_7993.
Step 2: alpha-Isopropylmalate => (2R,3S)-3-Isopropylmalate. alpha-Isopropylmalate <=> 2-Isopropylmaleate + H2O (R03968, EC 4.2.1.33). Catalysed by 3-isopropylmalate/(R)-2-methylmalate dehydratase large subunit: ACWT_7217; 3-isopropylmalate/(R)-2-methylmalate dehydratase small subunit: ACWT_7216. Then: (2R,3S)-3-Isopropylmalate <=> 2-Isopropylmaleate + H2O (R04001, EC 4.2.1.33). Catalysed by 3-isopropylmalate/(R)-2-methylmalate dehydratase large subunit: ACWT_7217; 3-isopropylmalate/(R)-2-methylmalate dehydratase small subunit: ACWT_7216.
Step 3: (2R,3S)-3-Isopropylmalate => 4-Methyl-2-oxopentanoate. (2R,3S)-3-Isopropylmalate + NAD+ <=> (2S)-2-Isopropyl-3-oxosuccinate + NADH + H+ (R04426, EC 1.1.1.85). Catalysed by 3-isopropylmalate dehydrogenase: ACWT_7236. Then: 4-Methyl-2-oxopentanoate + CO2 <=> (2S)-2-Isopropyl-3-oxosuccinate (R01652). Non-enzymatic.

## Ectoine biosynthesis, aspartate => ectoine (module M00033, partly present)
Step 1: L-Aspartate => 4-Phospho-L-aspartate. ATP + L-Aspartate <=> ADP + 4-Phospho-L-aspartate (R00480, EC 2.7.2.4). Catalysed by aspartate kinase: ACWT_7991.
Step 2: 4-Phospho-L-aspartate => L-Aspartate 4-semialdehyde. L-Aspartate 4-semialdehyde + Orthophosphate + NADP+ <=> 4-Phospho-L-aspartate + NADPH + H+ (R02291, EC 1.2.1.11). Catalysed by aspartate-semialdehyde dehydrogenase: ACWT_1437, ACWT_7990.
Step 3: L-Aspartate 4-semialdehyde => L-2,4-Diaminobutanoate. L-Glutamate + L-Aspartate 4-semialdehyde <=> 2-Oxoglutarate + L-2,4-Diaminobutanoate (R06977, EC 2.6.1.76). Catalysed by diaminobutyrate-2-oxoglutarate transaminase: ACWT_4006.
Step 4: L-2,4-Diaminobutanoate => N(gamma)-Acetyldiaminobutyrate. Reaction R06978. No gene is listed for this step.
Step 5: N(gamma)-Acetyldiaminobutyrate => Ectoine. Reaction R06979. No gene is listed for this step.

## Isoleucine biosynthesis, pyruvate => 2-oxobutanoate (module M00535, partly present)
Step 1: Pyruvate => (R)-2-Methylmalate. Reaction R07399. No gene is listed for this step.
Step 2: (R)-2-Methylmalate => 2-Methylmaleate. (R)-2-Methylmalate <=> 2-Methylmaleate + H2O (R03896, EC 4.2.1.35). Catalysed by 3-isopropylmalate/(R)-2-methylmalate dehydratase large subunit: ACWT_7217; 3-isopropylmalate/(R)-2-methylmalate dehydratase small subunit: ACWT_7216.
Step 3: 2-Methylmaleate => D-erythro-3-Methylmalate. 2-Methylmaleate + H2O <=> D-erythro-3-Methylmalate (R03898, EC 4.2.1.35). Catalysed by 3-isopropylmalate/(R)-2-methylmalate dehydratase large subunit: ACWT_7217; 3-isopropylmalate/(R)-2-methylmalate dehydratase small subunit: ACWT_7216.
Step 4: D-erythro-3-Methylmalate => 2-Oxobutanoate. 2-Oxobutanoate + CO2 + NADH + H+ <=> D-erythro-3-Methylmalate + NAD+ (R00994, EC 1.1.1.85). Catalysed by 3-isopropylmalate dehydrogenase: ACWT_7236.

## Further reactions
L-2-Aminoadipate => LysW-gamma-L-alpha-aminoadipate. L-2-Aminoadipate + alpha-Aminoadipate carrier protein LysW + ATP <=> LysW-gamma-L-alpha-aminoadipate + ADP + Orthophosphate (R09775, EC 6.3.2.43). Catalysed by [lysine-biosynthesis-protein LysW]---L-2-aminoadipate ligase: ACWT_7363.
LysW-gamma-L-alpha-aminoadipyl 6-phosphate => LysW-gamma-L-alpha-aminoadipate 6-semialdehyde. LysW-gamma-L-alpha-aminoadipyl 6-phosphate + NADPH + H+ <=> LysW-gamma-L-alpha-aminoadipate 6-semialdehyde + NADP+ + Orthophosphate (R09777, EC 1.2.1.103). Catalysed by [amino group carrier protein]-6-phospho-L-2-aminoadipate/5-phospho-L-glutamate reductase: ACWT_7360.
LysW-L-glutamyl 5-phosphate => LysW-L-glutamate 5-semialdehyde. LysW-L-glutamyl 5-phosphate + NADPH + H+ <=> LysW-L-glutamate 5-semialdehyde + NADP+ + Orthophosphate (R10931, EC 1.2.1.106). Catalysed by [amino group carrier protein]-6-phospho-L-2-aminoadipate/5-phospho-L-glutamate reductase: ACWT_7360.
2-Oxoglutarate <=> L-Glutamate. L-Alanine + 2-Oxoglutarate <=> Pyruvate + L-Glutamate (R00258, EC 2.6.1.2). Catalysed by alanine-synthesizing transaminase: ACWT_6620.
Links 2-Oxoglutarate + L-Phenylalanine and L-Glutamate + Phenylpyruvate. L-Phenylalanine + 2-Oxoglutarate <=> Phenylpyruvate + L-Glutamate (R00694, EC 2.6.1.1). Catalysed by aspartate aminotransferase: ACWT_2833, ACWT_5951.
Links 2-Oxoglutarate + L-Tyrosine and L-Glutamate + 3-(4-Hydroxyphenyl)pyruvate. L-Tyrosine + 2-Oxoglutarate <=> 3-(4-Hydroxyphenyl)pyruvate + L-Glutamate (R00734, EC 2.6.1.1). Catalysed by aspartate aminotransferase: ACWT_2833, ACWT_5951.
2-Oxoglutarate => Succinyl-CoA. 2 Reduced ferredoxin + Succinyl-CoA + CO2 + 2 H+ <=> 2 Oxidized ferredoxin + 2-Oxoglutarate + CoA (R01197, EC 1.2.7.11, 1.2.7.3). Catalysed by 2-oxoglutarate/2-oxoacid ferredoxin oxidoreductase subunit alpha: ACWT_7721; 2-oxoglutarate/2-oxoacid ferredoxin oxidoreductase subunit beta: ACWT_7722.
2-Oxoglutarate => Succinyl-CoA. 2-Oxoglutarate + CoA + NAD+ <=> Succinyl-CoA + CO2 + NADH + H+ (R08549, EC 1.2.1.105). Catalysed by dihydrolipoyl dehydrogenase: ACWT_1496, ACWT_1931; multifunctional 2-oxoglutarate metabolism enzyme: ACWT_7415.
2-Oxoadipate => Glutaryl-CoA. 2-Oxoadipate + CoA + NAD+ <=> Glutaryl-CoA + CO2 + NADH + H+ (R01933, EC 1.2.1.-). Catalysed by dihydrolipoyl dehydrogenase: ACWT_1496, ACWT_1931.
2-Oxoadipate <=> L-2-Aminoadipate. L-2-Aminoadipate + 2-Oxoglutarate <=> 2-Oxoadipate + L-Glutamate (R01939, EC 2.6.1.39). Catalysed by 2-aminoadipate transaminase: ACWT_4173, ACWT_8139, ACWT_8242.
Pyruvate => Acetyl-CoA. Pyruvate + CoA + NAD+ <=> Acetyl-CoA + CO2 + NADH + H+ (R00209, EC 1.2.1.104). Catalysed by pyruvate dehydrogenase E1 component: ACWT_1410, ACWT_4384; dihydrolipoyl dehydrogenase: ACWT_1496, ACWT_1931; pyruvate dehydrogenase E2 component (dihydrolipoyllysine-residue acetyltransferase): ACWT_1495.
Pyruvate => Acetyl-CoA. 2 Reduced ferredoxin + Acetyl-CoA + CO2 + 2 H+ <=> 2 Oxidized ferredoxin + Pyruvate + CoA (R01196, EC 1.2.7.11). Catalysed by 2-oxoglutarate/2-oxoacid ferredoxin oxidoreductase subunit alpha: ACWT_7721; 2-oxoglutarate/2-oxoacid ferredoxin oxidoreductase subunit beta: ACWT_7722.
3-Methyl-2-oxobutanoic acid => 2-Methylpropanoyl-CoA. 3-Methyl-2-oxobutanoic acid + CoA + NAD+ <=> 2-Methylpropanoyl-CoA + CO2 + NADH + H+ (R01210, EC 1.2.1.25). Catalysed by 2-oxoisovalerate dehydrogenase E1 component subunit alpha: ACWT_0080, ACWT_4736; 2-oxoisovalerate dehydrogenase E1 component subunit beta: ACWT_0079, ACWT_4735; dihydrolipoyl dehydrogenase: ACWT_1496, ACWT_1931; 2-oxoisovalerate dehydrogenase E2 component (dihydrolipoyl transacylase): ACWT_0078, ACWT_4734; 2-oxoisovalerate dehydrogenase E1 component: ACWT_1412.
2-Oxobutanoate <=> (S)-2-Aminobutanoate. (S)-2-Aminobutanoate + 2-Oxoglutarate <=> 2-Oxobutanoate + L-Glutamate (R10991, EC 2.6.1.42). Catalysed by branched-chain amino acid aminotransferase: ACWT_7235.
(S)-3-Methyl-2-oxopentanoic acid => (S)-2-Methylbutanoyl-CoA. (S)-3-Methyl-2-oxopentanoic acid + CoA + NAD+ <=> (S)-2-Methylbutanoyl-CoA + CO2 + NADH + H+ (R03171, EC 1.2.1.25). Catalysed by 2-oxoisovalerate dehydrogenase E1 component subunit alpha: ACWT_0080, ACWT_4736; 2-oxoisovalerate dehydrogenase E1 component subunit beta: ACWT_0079, ACWT_4735; dihydrolipoyl dehydrogenase: ACWT_1496, ACWT_1931; 2-oxoisovalerate dehydrogenase E2 component (dihydrolipoyl transacylase): ACWT_0078, ACWT_4734; 2-oxoisovalerate dehydrogenase E1 component: ACWT_1412.
Oxaloacetate <=> L-Aspartate. L-Aspartate + 2-Oxoglutarate <=> Oxaloacetate + L-Glutamate (R00355, EC 2.6.1.1). Catalysed by aspartate aminotransferase: ACWT_2833, ACWT_5951.
alpha-Isopropylmalate => (2R,3S)-3-Isopropylmalate. (2R,3S)-3-Isopropylmalate <=> alpha-Isopropylmalate (R10170, EC 4.2.1.33). Catalysed by 3-isopropylmalate/(R)-2-methylmalate dehydratase large subunit: ACWT_7217; 3-isopropylmalate/(R)-2-methylmalate dehydratase small subunit: ACWT_7216.
(2R,3S)-3-Isopropylmalate => 4-Methyl-2-oxopentanoate. (2R,3S)-3-Isopropylmalate + NAD+ <=> 4-Methyl-2-oxopentanoate + CO2 + NADH + H+ (R10052, EC 1.1.1.85). Catalysed by 3-isopropylmalate dehydrogenase: ACWT_7236.
4-Methyl-2-oxopentanoate <=> L-Leucine. L-Leucine + 2-Oxoglutarate <=> 4-Methyl-2-oxopentanoate + L-Glutamate (R01090, EC 2.6.1.42). Catalysed by branched-chain amino acid aminotransferase: ACWT_7235.
4-Methyl-2-oxopentanoate => 3-Methylbutanoyl-CoA. 4-Methyl-2-oxopentanoate + CoA + NAD+ <=> 3-Methylbutanoyl-CoA + CO2 + NADH + H+ (R01651, EC 1.2.1.25). Catalysed by 2-oxoisovalerate dehydrogenase E1 component subunit alpha: ACWT_0080, ACWT_4736; 2-oxoisovalerate dehydrogenase E1 component subunit beta: ACWT_0079, ACWT_4735; dihydrolipoyl dehydrogenase: ACWT_1496, ACWT_1931; 2-oxoisovalerate dehydrogenase E2 component (dihydrolipoyl transacylase): ACWT_0078, ACWT_4734; 2-oxoisovalerate dehydrogenase E1 component: ACWT_1412.
L-Alanine <=> Pyruvate. L-Alanine + Glyoxylate <=> Pyruvate + Glycine (R00369, EC 2.6.1.-). Catalysed by 2-aminoadipate transaminase: ACWT_4173, ACWT_8139, ACWT_8242.
2-(2'-Methylthio)ethylmalic acid <=> 3-(2'-Methylthio)ethylmalic acid (R08620, EC 4.2.1.170). Catalysed by 3-isopropylmalate/(R)-2-methylmalate dehydratase large subunit: ACWT_7217.
Links 2-Oxo-5-methylthiopentanoic acid and Homomethionine. 2-Oxo-5-methylthiopentanoic acid + L-Amino acid <=> Homomethionine + 2-Oxo acid (R08622, EC 2.6.1.-). Catalysed by branched-chain amino acid aminotransferase: ACWT_7235.
2-(3'-Methylthio)propylmalic acid <=> 3-(3'-Methylthio)propylmalic acid (R08624, EC 4.2.1.170). Catalysed by 3-isopropylmalate/(R)-2-methylmalate dehydratase large subunit: ACWT_7217.
Links 2-Oxo-6-methylthiohexanoic acid and Dihomomethionine. 2-Oxo-6-methylthiohexanoic acid + L-Amino acid <=> Dihomomethionine + 2-Oxo acid (R08626, EC 2.6.1.-). Catalysed by branched-chain amino acid aminotransferase: ACWT_7235.
2-(4'-Methylthio)butylmalic acid <=> 3-(4'-Methylthio)butylmalic acid (R08628, EC 4.2.1.170). Catalysed by 3-isopropylmalate/(R)-2-methylmalate dehydratase large subunit: ACWT_7217.
2-(5'-Methylthio)pentylmalic acid <=> 3-(5'-Methylthio)pentylmalic acid (R08634, EC 4.2.1.170). Catalysed by 3-isopropylmalate/(R)-2-methylmalate dehydratase large subunit: ACWT_7217.
2-(6'-Methylthio)hexylmalic acid <=> 3-(6'-Methylthio)hexylmalic acid (R08641, EC 4.2.1.170). Catalysed by 3-isopropylmalate/(R)-2-methylmalate dehydratase large subunit: ACWT_7217.
2-(7'-Methylthio)heptylmalic acid <=> 3-(7'-Methylthio)heptylmalic acid (R08645, EC 4.2.1.170). Catalysed by 3-isopropylmalate/(R)-2-methylmalate dehydratase large subunit: ACWT_7217.

## Modules complete in this genome
Valine/isoleucine biosynthesis, pyruvate => valine / 2-oxobutanoate => isoleucine (M00019)
Ornithine biosynthesis, glutamate => ornithine (M00028)
Citrate cycle, first carbon oxidation, oxaloacetate => 2-oxoglutarate (M00010)
Citrate cycle, second carbon oxidation, 2-oxoglutarate => oxaloacetate (M00011)
Leucine biosynthesis, 2-oxoisovalerate => 2-oxoisocaproate (M00432)
Pyruvate oxidation, pyruvate => acetyl-CoA (M00307)
